A KEGG organism pathway
Organism: Mycobacterium tuberculosis BT1 (Prokaryotes > Bacteria > Actinomycetota > Mycobacterium)
Derived from the reference map by orthology, which does not show that the pathway is active here.

Reactions:
* Daidzin => Daidzein. Daidzin + H2O <=> Daidzein + beta-D-Glucose (R13051, EC 3.2.1.21). Catalysed by beta-glucosidase: bglS (HKBT1_0201).
* Genistin => Genistein. Genistin + H2O <=> Genistein + beta-D-Glucose (R13052, EC 3.2.1.21). Catalysed by beta-glucosidase: bglS.
* Isoquercitrin => Quercetin. Isoquercitrin + H2O <=> Quercetin + beta-D-Glucose (R13065, EC 3.2.1.21). Catalysed by beta-glucosidase: bglS.
* Naringenin 7-O-beta-D-glucoside => Naringenin. Naringenin 7-O-beta-D-glucoside + H2O <=> Naringenin + beta-D-Glucose (R13081, EC 3.2.1.21). Catalysed by beta-glucosidase: bglS.

Name of this pathway: Degradation of flavonoids - Mycobacterium tuberculosis BT1
KEGG pathway mtut00946
Class: Metabolism > Biosynthesis of other secondary metabolites

Flavonoids are polyphenolic compounds with the C6-C3-C6 skeleton structure. Natural flavonoids, including their O-glycoside and C-glycoside forms, are synthesized as plant secondary metabolites and thus ubiquitously found in foods of plant origin. Because of the potential health benefits of dietary flavonoids, there has been much interest in characterizing the involvement of gut microbiome and identifying key metabolites and their interactions. For example, equol metabolized from soy products is known to have estrogenic activity.
